Metabolic pathways - Anaerotignum propionicum (part 1 of 5)
KEGG pathway cpro01100
Organism: Anaerotignum propionicum (Prokaryotes > Bacteria > Clostridia > Anaerotignum)
Derived from the reference map by orthology, which does not show that the pathway is active here.
Class: Pathway map

Fatty acid biosynthesis, elongation (module M00083, complete in this genome):
1) Acetyl-[acyl-carrier protein] + Malonyl-[acyl-carrier protein] <=> Acetoacetyl-[acp]. Acetyl-[acyl-carrier protein] + Malonyl-[acyl-carrier protein] <=> Acetoacetyl-[acp] + CO2 + Acyl-carrier protein (R04355, EC 2.3.1.179). Catalysed by 3-oxoacyl-[acyl-carrier-protein] synthase II: fabF (CPRO_06550).
2) Acetoacetyl-[acp] <=> (3R)-3-Hydroxybutanoyl-[acyl-carrier protein]. (3R)-3-Hydroxybutanoyl-[acyl-carrier protein] + NADP+ <=> Acetoacetyl-[acp] + NADPH + H+ (R04533, EC 1.1.1.100). Catalysed by 3-oxoacyl-[acyl-carrier protein] reductase: fabG_1 (CPRO_06540), fabG_2 (CPRO_22720).
3) (3R)-3-Hydroxybutanoyl-[acyl-carrier protein] <=> But-2-enoyl-[acyl-carrier protein]. (3R)-3-Hydroxybutanoyl-[acyl-carrier protein] <=> But-2-enoyl-[acyl-carrier protein] + H2O (R04428, EC 4.2.1.59). Catalysed by 3-hydroxyacyl-[acyl-carrier-protein] dehydratase: fabZ (CPRO_06570).
4) But-2-enoyl-[acyl-carrier protein] <=> Butyryl-[acp]. Butyryl-[acp] + NAD+ <=> But-2-enoyl-[acyl-carrier protein] + NADH + H+ (R04429, EC 1.3.1.9). Catalysed by enoyl-[acyl-carrier protein] reductase II: CPRO_06520.
5) Butyryl-[acp] + Malonyl-[acyl-carrier protein] <=> 3-Oxohexanoyl-[acp]. Butyryl-[acp] + Malonyl-[acyl-carrier protein] <=> 3-Oxohexanoyl-[acp] + CO2 + Acyl-carrier protein (R04952, EC 2.3.1.179). Catalysed by 3-oxoacyl-[acyl-carrier-protein] synthase II: fabF.
6) 3-Oxohexanoyl-[acp] <=> (3R)-3-Hydroxyhexanoyl-[acyl-carrier protein]. (3R)-3-Hydroxyhexanoyl-[acyl-carrier protein] + NADP+ <=> 3-Oxohexanoyl-[acp] + NADPH + H+ (R04953, EC 1.1.1.100). Catalysed by 3-oxoacyl-[acyl-carrier protein] reductase: fabG_1, fabG_2.
7) (3R)-3-Hydroxyhexanoyl-[acyl-carrier protein] <=> trans-Hex-2-enoyl-[acp]. (3R)-3-Hydroxyhexanoyl-[acyl-carrier protein] <=> trans-Hex-2-enoyl-[acp] + H2O (R04954, EC 4.2.1.59). Catalysed by 3-hydroxyacyl-[acyl-carrier-protein] dehydratase: fabZ.
8) trans-Hex-2-enoyl-[acp] <=> Hexanoyl-[acp]. Hexanoyl-[acp] + NAD+ <=> trans-Hex-2-enoyl-[acp] + NADH + H+ (R04955, EC 1.3.1.9). Catalysed by enoyl-[acyl-carrier protein] reductase II: CPRO_06520.
9) Hexanoyl-[acp] + Malonyl-[acyl-carrier protein] <=> 3-Oxooctanoyl-[acp]. Hexanoyl-[acp] + Malonyl-[acyl-carrier protein] <=> 3-Oxooctanoyl-[acp] + CO2 + Acyl-carrier protein (R04957, EC 2.3.1.179). Catalysed by 3-oxoacyl-[acyl-carrier-protein] synthase II: fabF.
10) 3-Oxooctanoyl-[acp] <=> (3R)-3-Hydroxyoctanoyl-[acyl-carrier protein]. (3R)-3-Hydroxyoctanoyl-[acyl-carrier protein] + NADP+ <=> 3-Oxooctanoyl-[acp] + NADPH + H+ (R04536, EC 1.1.1.100). Catalysed by 3-oxoacyl-[acyl-carrier protein] reductase: fabG_1, fabG_2.
11) (3R)-3-Hydroxyoctanoyl-[acyl-carrier protein] <=> trans-Oct-2-enoyl-[acp]. (3R)-3-Hydroxyoctanoyl-[acyl-carrier protein] <=> trans-Oct-2-enoyl-[acp] + H2O (R04537, EC 4.2.1.59). Catalysed by 3-hydroxyacyl-[acyl-carrier-protein] dehydratase: fabZ.
12) trans-Oct-2-enoyl-[acp] <=> Octanoyl-[acp]. Octanoyl-[acp] + NAD+ <=> trans-Oct-2-enoyl-[acp] + NADH + H+ (R04958, EC 1.3.1.9). Catalysed by enoyl-[acyl-carrier protein] reductase II: CPRO_06520.
13) Octanoyl-[acp] + Malonyl-[acyl-carrier protein] <=> 3-Oxodecanoyl-[acp]. Octanoyl-[acp] + Malonyl-[acyl-carrier protein] <=> 3-Oxodecanoyl-[acp] + CO2 + Acyl-carrier protein (R04960, EC 2.3.1.179). Catalysed by 3-oxoacyl-[acyl-carrier-protein] synthase II: fabF.
14) 3-Oxodecanoyl-[acp] <=> (3R)-3-Hydroxydecanoyl-[acyl-carrier protein]. (3R)-3-Hydroxydecanoyl-[acyl-carrier protein] + NADP+ <=> 3-Oxodecanoyl-[acp] + NADPH (R04534, EC 1.1.1.100). Catalysed by 3-oxoacyl-[acyl-carrier protein] reductase: fabG_1, fabG_2.
15) (3R)-3-Hydroxydecanoyl-[acyl-carrier protein] <=> trans-Dec-2-enoyl-[acp]. (3R)-3-Hydroxydecanoyl-[acyl-carrier protein] <=> trans-Dec-2-enoyl-[acp] + H2O (R04535, EC 4.2.1.59). Catalysed by 3-hydroxyacyl-[acyl-carrier-protein] dehydratase: fabZ.
16) trans-Dec-2-enoyl-[acp] <=> Decanoyl-[acp]. Decanoyl-[acp] + NAD+ <=> trans-Dec-2-enoyl-[acp] + NADH + H+ (R04961, EC 1.3.1.9). Catalysed by enoyl-[acyl-carrier protein] reductase II: CPRO_06520.
17) Decanoyl-[acp] + Malonyl-[acyl-carrier protein] <=> 3-Oxododecanoyl-[acp]. Decanoyl-[acp] + Malonyl-[acyl-carrier protein] <=> 3-Oxododecanoyl-[acp] + CO2 + Acyl-carrier protein (R04963, EC 2.3.1.179). Catalysed by 3-oxoacyl-[acyl-carrier-protein] synthase II: fabF.
18) 3-Oxododecanoyl-[acp] <=> (3R)-3-Hydroxydodecanoyl-[acyl-carrier protein]. (3R)-3-Hydroxydodecanoyl-[acyl-carrier protein] + NADP+ <=> 3-Oxododecanoyl-[acp] + NADPH + H+ (R04964, EC 1.1.1.100). Catalysed by 3-oxoacyl-[acyl-carrier protein] reductase: fabG_1, fabG_2.
19) (3R)-3-Hydroxydodecanoyl-[acyl-carrier protein] <=> trans-Dodec-2-enoyl-[acp]. (3R)-3-Hydroxydodecanoyl-[acyl-carrier protein] <=> trans-Dodec-2-enoyl-[acp] + H2O (R04965, EC 4.2.1.59). Catalysed by 3-hydroxyacyl-[acyl-carrier-protein] dehydratase: fabZ.
20) trans-Dodec-2-enoyl-[acp] <=> Dodecanoyl-[acyl-carrier protein]. Dodecanoyl-[acyl-carrier protein] + NAD+ <=> trans-Dodec-2-enoyl-[acp] + NADH + H+ (R04724, EC 1.3.1.9). Catalysed by enoyl-[acyl-carrier protein] reductase II: CPRO_06520.
21) Dodecanoyl-[acyl-carrier protein] + Malonyl-[acyl-carrier protein] <=> 3-Oxotetradecanoyl-[acp]. Dodecanoyl-[acyl-carrier protein] + Malonyl-[acyl-carrier protein] <=> 3-Oxotetradecanoyl-[acp] + CO2 + Acyl-carrier protein (R04726, EC 2.3.1.179). Catalysed by 3-oxoacyl-[acyl-carrier-protein] synthase II: fabF.
22) 3-Oxotetradecanoyl-[acp] <=> (3R)-3-Hydroxytetradecanoyl-[acyl-carrier protein]. (3R)-3-Hydroxytetradecanoyl-[acyl-carrier protein] + NADP+ <=> 3-Oxotetradecanoyl-[acp] + NADPH + H+ (R04566, EC 1.1.1.100). Catalysed by 3-oxoacyl-[acyl-carrier protein] reductase: fabG_1, fabG_2.
23) (3R)-3-Hydroxytetradecanoyl-[acyl-carrier protein] <=> trans-Tetradec-2-enoyl-[acp]. (3R)-3-Hydroxytetradecanoyl-[acyl-carrier protein] <=> trans-Tetradec-2-enoyl-[acp] + H2O (R04568, EC 4.2.1.59). Catalysed by 3-hydroxyacyl-[acyl-carrier-protein] dehydratase: fabZ.
24) trans-Tetradec-2-enoyl-[acp] <=> Tetradecanoyl-[acp]. Tetradecanoyl-[acp] + NAD+ <=> trans-Tetradec-2-enoyl-[acp] + NADH + H+ (R04966, EC 1.3.1.9). Catalysed by enoyl-[acyl-carrier protein] reductase II: CPRO_06520.
25) Tetradecanoyl-[acp] + Malonyl-[acyl-carrier protein] <=> 3-Oxohexadecanoyl-[acp]. Tetradecanoyl-[acp] + Malonyl-[acyl-carrier protein] <=> 3-Oxohexadecanoyl-[acp] + CO2 + Acyl-carrier protein (R04968, EC 2.3.1.179). Catalysed by 3-oxoacyl-[acyl-carrier-protein] synthase II: fabF.
26) 3-Oxohexadecanoyl-[acp] <=> (3R)-3-Hydroxypalmitoyl-[acyl-carrier protein]. (3R)-3-Hydroxypalmitoyl-[acyl-carrier protein] + NADP+ <=> 3-Oxohexadecanoyl-[acp] + NADPH + H+ (R04543, EC 1.1.1.100). Catalysed by 3-oxoacyl-[acyl-carrier protein] reductase: fabG_1, fabG_2.
27) (3R)-3-Hydroxypalmitoyl-[acyl-carrier protein] <=> trans-Hexadec-2-enoyl-[acp]. (3R)-3-Hydroxypalmitoyl-[acyl-carrier protein] <=> trans-Hexadec-2-enoyl-[acp] + H2O (R04544, EC 4.2.1.59). Catalysed by 3-hydroxyacyl-[acyl-carrier-protein] dehydratase: fabZ.
28) trans-Hexadec-2-enoyl-[acp] <=> Hexadecanoyl-[acp]. Hexadecanoyl-[acp] + NAD+ <=> trans-Hexadec-2-enoyl-[acp] + NADH + H+ (R04969, EC 1.3.1.9). Catalysed by enoyl-[acyl-carrier protein] reductase II: CPRO_06520.

Histidine biosynthesis, PRPP => histidine (module M00026, complete in this genome):
1) 5-Phospho-alpha-D-ribose 1-diphosphate <=> 1-(5-Phospho-D-ribosyl)-ATP. 1-(5-Phospho-D-ribosyl)-ATP + Diphosphate <=> ATP + 5-Phospho-alpha-D-ribose 1-diphosphate (R01071, EC 2.4.2.17). Catalysed by ATP phosphoribosyltransferase: hisG (CPRO_06100); ATP phosphoribosyltransferase regulatory subunit: hisZ (CPRO_06090).
2) 1-(5-Phospho-D-ribosyl)-ATP <=> Phosphoribosyl-AMP. 1-(5-Phospho-D-ribosyl)-ATP + H2O <=> Phosphoribosyl-AMP + Diphosphate (R04035, EC 3.6.1.31). Catalysed by phosphoribosyl-AMP cyclohydrolase / phosphoribosyl-ATP pyrophosphohydrolase: hisE (CPRO_06170).
3) Phosphoribosyl-AMP <=> 5-(5-Phospho-D-ribosylaminoformimino)-1-(5-phosphoribosyl)-imidazole-4-carboxamide. Phosphoribosyl-AMP + H2O <=> 5-(5-Phospho-D-ribosylaminoformimino)-1-(5-phosphoribosyl)-imidazole-4-carboxamide (R04037, EC 3.5.4.19). Catalysed by phosphoribosyl-AMP cyclohydrolase / phosphoribosyl-ATP pyrophosphohydrolase: hisE.
4) 5-(5-Phospho-D-ribosylaminoformimino)-1-(5-phosphoribosyl)-imidazole-4-carboxamide <=> N-(5'-Phospho-D-1'-ribulosylformimino)-5-amino-1-(5''-phospho-D-ribosyl)-4-imidazolecarboxamide (R04640, EC 5.3.1.16). Catalysed by phosphoribosylformimino-5-aminoimidazole carboxamide ribotide isomerase: hisA (CPRO_06150).
5) N-(5'-Phospho-D-1'-ribulosylformimino)-5-amino-1-(5''-phospho-D-ribosyl)-4-imidazolecarboxamide <=> D-erythro-1-(Imidazol-4-yl)glycerol 3-phosphate. N-(5'-Phospho-D-1'-ribulosylformimino)-5-amino-1-(5''-phospho-D-ribosyl)-4-imidazolecarboxamide + L-Glutamine <=> D-erythro-1-(Imidazol-4-yl)glycerol 3-phosphate + 1-(5'-Phosphoribosyl)-5-amino-4-imidazolecarboxamide + L-Glutamate (R04558, EC 4.3.2.10). Catalysed by imidazole glycerol-phosphate synthase subunit HisF: hisF (CPRO_06160); imidazole glycerol-phosphate synthase subunit HisH: hisH1 (CPRO_06140).
6) D-erythro-1-(Imidazol-4-yl)glycerol 3-phosphate <=> 3-(Imidazol-4-yl)-2-oxopropyl phosphate. D-erythro-1-(Imidazol-4-yl)glycerol 3-phosphate <=> 3-(Imidazol-4-yl)-2-oxopropyl phosphate + H2O (R03457, EC 4.2.1.19). Catalysed by imidazoleglycerol-phosphate dehydratase: hisB (CPRO_06130).
7) 3-(Imidazol-4-yl)-2-oxopropyl phosphate <=> L-Histidinol phosphate. L-Histidinol phosphate + 2-Oxoglutarate <=> 3-(Imidazol-4-yl)-2-oxopropyl phosphate + L-Glutamate (R03243, EC 2.6.1.9). Catalysed by histidinol-phosphate aminotransferase: hisC (CPRO_06120).
8) L-Histidinol phosphate <=> L-Histidinol. L-Histidinol phosphate + H2O <=> L-Histidinol + Orthophosphate (R03013, EC 3.1.3.15). Catalysed by histidinol-phosphatase (PHP family): hisK (CPRO_06180).
9) L-Histidinol <=> L-Histidinal. L-Histidinol + NAD+ <=> L-Histidinal + NADH + H+ (R03012, EC 1.1.1.23). Catalysed by histidinol dehydrogenase: hisD (CPRO_06110).
10) L-Histidinal <=> L-Histidine. L-Histidinal + H2O + NAD+ <=> L-Histidine + NADH + H+ (R01163, EC 1.1.1.23). Catalysed by histidinol dehydrogenase: hisD.

Glycolysis (Embden-Meyerhof pathway), glucose => pyruvate (module M00001, complete in this genome):
1) alpha-D-Glucose <=> alpha-D-Glucose 6-phosphate. ATP + alpha-D-Glucose <=> ADP + alpha-D-Glucose 6-phosphate (R01786, EC 2.7.1.2). Catalysed by glucokinase: glcK_1 (CPRO_06860), glcK_2 (CPRO_09890).
2) alpha-D-Glucose 6-phosphate <=> D-Fructose 6-phosphate (R13199, EC 5.3.1.9). Catalysed by glucose-6-phosphate isomerase: pgi (CPRO_27570).
3) D-Fructose 6-phosphate <=> D-Fructose 1,6-bisphosphate. ATP + D-Fructose 6-phosphate <=> ADP + D-Fructose 1,6-bisphosphate (R00756, EC 2.7.1.11). Catalysed by 6-phosphofructokinase 1: pfkA_1 (CPRO_09910), pfkA_2 (CPRO_23860); ATP-dependent phosphofructokinase / diphosphate-dependent phosphofructokinase: pfp (CPRO_13500).
4) D-Fructose 1,6-bisphosphate <=> Glycerone phosphate + D-Glyceraldehyde 3-phosphate (R01068, EC 4.1.2.13). Catalysed by fructose-bisphosphate aldolase, class II: fba_1 (CPRO_06020), fba_2 (CPRO_09900).
5) Glycerone phosphate <=> D-Glyceraldehyde 3-phosphate. D-Glyceraldehyde 3-phosphate <=> Glycerone phosphate (R01015, EC 5.3.1.1). Catalysed by triosephosphate isomerase (TIM): tpiA (CPRO_25030).
6) D-Glyceraldehyde 3-phosphate <=> 3-Phospho-D-glyceroyl phosphate. D-Glyceraldehyde 3-phosphate + Orthophosphate + NAD+ <=> 3-Phospho-D-glyceroyl phosphate + NADH + H+ (R01061, EC 1.2.1.12). Catalysed by glyceraldehyde 3-phosphate dehydrogenase (phosphorylating): gapA_1 (CPRO_21380), gapA_2 (CPRO_21390).
7) 3-Phospho-D-glyceroyl phosphate <=> 3-Phospho-D-glycerate. ATP + 3-Phospho-D-glycerate <=> ADP + 3-Phospho-D-glyceroyl phosphate (R01512, EC 2.7.2.3). Catalysed by phosphoglycerate kinase: pgk (CPRO_25050).
8) 3-Phospho-D-glycerate <=> 2-Phospho-D-glycerate. 2-Phospho-D-glycerate <=> 3-Phospho-D-glycerate (R01518, EC 5.4.2.12). Catalysed by 2,3-bisphosphoglycerate-independent phosphoglycerate mutase: gpmI (CPRO_25020).
9) 2-Phospho-D-glycerate <=> Phosphoenolpyruvate. 2-Phospho-D-glycerate <=> Phosphoenolpyruvate + H2O (R00658, EC 4.2.1.11). Catalysed by enolase 1/2/3: eno_2 (CPRO_25010).
10) Phosphoenolpyruvate <=> Pyruvate. ATP + Pyruvate <=> ADP + Phosphoenolpyruvate (R00200, EC 2.7.1.40). Catalysed by pyruvate kinase: pyk (CPRO_23850).

Lysine biosynthesis, succinyl-DAP pathway, aspartate => lysine (module M00016, complete in this genome):
1) L-Aspartate <=> 4-Phospho-L-aspartate. ATP + L-Aspartate <=> ADP + 4-Phospho-L-aspartate (R00480, EC 2.7.2.4). Catalysed by aspartate kinase: lysC (CPRO_04620), yclM (CPRO_20190).
2) 4-Phospho-L-aspartate <=> L-Aspartate 4-semialdehyde. L-Aspartate 4-semialdehyde + Orthophosphate + NADP+ <=> 4-Phospho-L-aspartate + NADPH + H+ (R02291, EC 1.2.1.11). Catalysed by aspartate-semialdehyde dehydrogenase: asd (CPRO_07140).
3) L-Aspartate 4-semialdehyde <=> (2S,4S)-4-Hydroxy-2,3,4,5-tetrahydrodipicolinate. L-Aspartate 4-semialdehyde + Pyruvate <=> (2S,4S)-4-Hydroxy-2,3,4,5-tetrahydrodipicolinate + H2O (R10147, EC 4.3.3.7). Catalysed by 4-hydroxy-tetrahydrodipicolinate synthase: dapA_1 (CPRO_07130), dapA_2 (CPRO_16290).
4) (2S,4S)-4-Hydroxy-2,3,4,5-tetrahydrodipicolinate <=> 2,3,4,5-Tetrahydrodipicolinate. 2,3,4,5-Tetrahydrodipicolinate + NAD+ + H2O <=> (2S,4S)-4-Hydroxy-2,3,4,5-tetrahydrodipicolinate + NADH + H+ (R04198, EC 1.17.1.8). Catalysed by 4-hydroxy-tetrahydrodipicolinate reductase: dapB (CPRO_07110). Alternatively: 2,3,4,5-Tetrahydrodipicolinate + NADP+ + H2O <=> (2S,4S)-4-Hydroxy-2,3,4,5-tetrahydrodipicolinate + NADPH + H+ (R04199, EC 1.17.1.8). Catalysed by 4-hydroxy-tetrahydrodipicolinate reductase: dapB.
5) 2,3,4,5-Tetrahydrodipicolinate <=> N-Succinyl-2-L-amino-6-oxoheptanedioate. Succinyl-CoA + 2,3,4,5-Tetrahydrodipicolinate + H2O <=> CoA + N-Succinyl-2-L-amino-6-oxoheptanedioate (R04365, EC 2.3.1.117). Catalysed by 2,3,4,5-tetrahydropyridine-2,6-dicarboxylate N-succinyltransferase: dapH (CPRO_29930).
6) N-Succinyl-2-L-amino-6-oxoheptanedioate <=> N-Succinyl-LL-2,6-diaminoheptanedioate. N-Succinyl-LL-2,6-diaminoheptanedioate + 2-Oxoglutarate <=> N-Succinyl-2-L-amino-6-oxoheptanedioate + L-Glutamate (R04475, EC 2.6.1.17). Catalysed by acetylornithine/N-succinyldiaminopimelate aminotransferase: argD (CPRO_00310).
7) N-Succinyl-LL-2,6-diaminoheptanedioate <=> LL-2,6-Diaminoheptanedioate. N-Succinyl-LL-2,6-diaminoheptanedioate + H2O <=> Succinate + LL-2,6-Diaminoheptanedioate (R02734, EC 3.5.1.18). Catalysed by succinyl-diaminopimelate desuccinylase: CPRO_18140.
8) LL-2,6-Diaminoheptanedioate <=> meso-2,6-Diaminoheptanedioate (R02735, EC 5.1.1.7). Catalysed by diaminopimelate epimerase: dapF_1 (CPRO_25150).
9) meso-2,6-Diaminoheptanedioate <=> L-Lysine. meso-2,6-Diaminoheptanedioate <=> L-Lysine + CO2 (R00451, EC 4.1.1.20). Catalysed by diaminopimelate decarboxylase: lysA (CPRO_21910), btrK (CPRO_27700).

UDP-MurNAc biosynthesis, Fru-6P => UDP-MurNAc (module M00995, complete in this genome):
1) D-Fructose 6-phosphate <=> D-Glucosamine 6-phosphate. L-Glutamine + D-Fructose 6-phosphate <=> L-Glutamate + D-Glucosamine 6-phosphate (R00768, EC 2.6.1.16). Catalysed by glutamine---fructose-6-phosphate transaminase (isomerizing): glmS (CPRO_03710).
2) D-Glucosamine 6-phosphate <=> alpha-D-Glucosamine 1-phosphate. alpha-D-Glucosamine 1-phosphate <=> D-Glucosamine 6-phosphate (R02060, EC 5.4.2.10). Catalysed by phosphoglucosamine mutase: glmM (CPRO_29730).
3) alpha-D-Glucosamine 1-phosphate <=> N-Acetyl-alpha-D-glucosamine 1-phosphate. Acetyl-CoA + alpha-D-Glucosamine 1-phosphate <=> CoA + N-Acetyl-alpha-D-glucosamine 1-phosphate (R05332, EC 2.3.1.157). Catalysed by bifunctional UDP-N-acetylglucosamine pyrophosphorylase / glucosamine-1-phosphate N-acetyltransferase: glmU (CPRO_26830).
4) N-Acetyl-alpha-D-glucosamine 1-phosphate <=> UDP-N-acetyl-alpha-D-glucosamine. UTP + N-Acetyl-alpha-D-glucosamine 1-phosphate <=> Diphosphate + UDP-N-acetyl-alpha-D-glucosamine (R00416, EC 2.7.7.23). Catalysed by bifunctional UDP-N-acetylglucosamine pyrophosphorylase / glucosamine-1-phosphate N-acetyltransferase: glmU.
5) UDP-N-acetyl-alpha-D-glucosamine <=> UDP-N-acetyl-3-(1-carboxyvinyl)-D-glucosamine. Phosphoenolpyruvate + UDP-N-acetyl-alpha-D-glucosamine <=> UDP-N-acetyl-3-(1-carboxyvinyl)-D-glucosamine + Orthophosphate (R00660, EC 2.5.1.7). Catalysed by UDP-N-acetylglucosamine 1-carboxyvinyltransferase: murAA_1 (CPRO_08080), murAB (CPRO_26890), murAA_2 (CPRO_28230).
6) UDP-N-acetyl-3-(1-carboxyvinyl)-D-glucosamine <=> UDP-N-acetylmuramate. UDP-N-acetylmuramate + NAD+ <=> UDP-N-acetyl-3-(1-carboxyvinyl)-D-glucosamine + NADH + H+ (R03191, EC 1.3.1.98). Catalysed by UDP-N-acetylmuramate dehydrogenase: murB (CPRO_15340). Alternatively: UDP-N-acetylmuramate + NADP+ <=> UDP-N-acetyl-3-(1-carboxyvinyl)-D-glucosamine + NADPH + H+ (R03192, EC 1.3.1.98). Catalysed by UDP-N-acetylmuramate dehydrogenase: murB.

Tryptophan biosynthesis, chorismate => tryptophan (module M00023, complete in this genome):
1) Chorismate <=> Anthranilate. Chorismate + Ammonia <=> Anthranilate + Pyruvate + H2O (R00985, EC 4.1.3.27). Catalysed by anthranilate synthase component I: trpE (CPRO_25730); anthranilate synthase component II: pabA (CPRO_25720). Alternatively: Chorismate + L-Glutamine <=> Anthranilate + Pyruvate + L-Glutamate (R00986, EC 4.1.3.27). Catalysed by anthranilate synthase component I: trpE; anthranilate synthase component II: pabA.
2) Anthranilate <=> N-(5-Phospho-D-ribosyl)anthranilate. N-(5-Phospho-D-ribosyl)anthranilate + Diphosphate <=> Anthranilate + 5-Phospho-alpha-D-ribose 1-diphosphate (R01073, EC 2.4.2.18). Catalysed by anthranilate phosphoribosyltransferase: trpD (CPRO_25710).
3) N-(5-Phospho-D-ribosyl)anthranilate <=> 1-(2-Carboxyphenylamino)-1-deoxy-D-ribulose 5-phosphate (R03509, EC 5.3.1.24). Catalysed by phosphoribosylanthranilate isomerase: trpF (CPRO_25690).
4) 1-(2-Carboxyphenylamino)-1-deoxy-D-ribulose 5-phosphate <=> Indoleglycerol phosphate. 1-(2-Carboxyphenylamino)-1-deoxy-D-ribulose 5-phosphate <=> Indoleglycerol phosphate + CO2 + H2O (R03508, EC 4.1.1.48). Catalysed by indole-3-glycerol phosphate synthase: trpC (CPRO_25700).
5) Indoleglycerol phosphate <=> L-Tryptophan. L-Serine + Indoleglycerol phosphate <=> L-Tryptophan + D-Glyceraldehyde 3-phosphate + H2O (R02722, EC 4.2.1.20). Catalysed by tryptophan synthase alpha chain: trpA (CPRO_25670); tryptophan synthase beta chain: trpB_2 (CPRO_25680); tryptophan synthase beta chain: trpB_1 (CPRO_02500).

Pyrimidine degradation, uracil => beta-alanine, thymine => 3-aminoisobutanoate (module M00046, complete in this genome):
1) Uracil <=> 5,6-Dihydrouracil. 5,6-Dihydrouracil + NAD+ <=> Uracil + NADH + H+ (R00977, EC 1.3.1.1). Catalysed by dihydropyrimidine dehydrogenase (NAD+) subunit PreT: preT (CPRO_21520); dihydropyrimidine dehydrogenase (NAD+) subunit PreA: preA (CPRO_21510).
2) 5,6-Dihydrouracil <=> 3-Ureidopropionate. 5,6-Dihydrouracil + H2O <=> 3-Ureidopropionate (R02269, EC 3.5.2.2). Catalysed by dihydropyrimidinase: hyuA (CPRO_21550).
3) 3-Ureidopropionate <=> beta-Alanine. 3-Ureidopropionate + H2O <=> beta-Alanine + CO2 + Ammonia (R00905, EC 3.5.1.6). Catalysed by beta-ureidopropionase / N-carbamoyl-L-amino-acid hydrolase: pucF (CPRO_21530).
4) New starting compound: Thymine <=> (R)-5,6-Dihydrothymine. (R)-5,6-Dihydrothymine + NAD+ <=> Thymine + NADH + H+ (R11026, EC 1.3.1.1). Catalysed by dihydropyrimidine dehydrogenase (NAD+) subunit PreT: preT; dihydropyrimidine dehydrogenase (NAD+) subunit PreA: preA.
5) (R)-5,6-Dihydrothymine <=> (R)-3-Ureidoisobutyrate. (R)-5,6-Dihydrothymine + H2O <=> (R)-3-Ureidoisobutyrate (R03055, EC 3.5.2.2). Catalysed by dihydropyrimidinase: hyuA.
6) (R)-3-Ureidoisobutyrate <=> (R)-3-Amino-2-methylpropanoate. (R)-3-Ureidoisobutyrate + H2O <=> (R)-3-Amino-2-methylpropanoate + CO2 + Ammonia (R04666, EC 3.5.1.6). Catalysed by beta-ureidopropionase / N-carbamoyl-L-amino-acid hydrolase: pucF.

De novo pyrimidine biosynthesis, glutamine (+ PRPP) => UMP (module M00051, complete in this genome):
1) L-Glutamine <=> Carbamoyl phosphate. 2 ATP + L-Glutamine + HCO3- + H2O <=> 2 ADP + Orthophosphate + L-Glutamate + Carbamoyl phosphate (R00575, EC 6.3.5.5). Catalysed by carbamoyl-phosphate synthase large subunit: carB_1 (CPRO_00280), carB_2 (CPRO_23570); carbamoyl-phosphate synthase small subunit: carA (CPRO_00290).
2) Carbamoyl phosphate <=> N-Carbamoyl-L-aspartate. Carbamoyl phosphate + L-Aspartate <=> Orthophosphate + N-Carbamoyl-L-aspartate (R01397, EC 2.1.3.2). Catalysed by aspartate carbamoyltransferase catalytic subunit: pyrB_1 (CPRO_22020), pyrB_2 (CPRO_23620); aspartate carbamoyltransferase regulatory subunit: pyrI (CPRO_23630).
3) N-Carbamoyl-L-aspartate <=> (S)-Dihydroorotate. (S)-Dihydroorotate + H2O <=> N-Carbamoyl-L-aspartate (R01993, EC 3.5.2.3). Catalysed by dihydroorotase: pyrC_1 (CPRO_22010), pyrC_2 (CPRO_23560).
4) (S)-Dihydroorotate <=> Orotate. (S)-Dihydroorotate + NAD+ <=> Orotate + H+ + NADH (R01869, EC 1.3.1.14). Catalysed by dihydroorotate dehydrogenase electron transfer subunit: pyrK_1 (CPRO_23580); dihydroorotate dehydrogenase (NAD+) catalytic subunit: pyrD (CPRO_23590).
5) Orotate + 5-Phospho-alpha-D-ribose 1-diphosphate <=> Orotidine 5'-phosphate. Orotidine 5'-phosphate + Diphosphate <=> Orotate + 5-Phospho-alpha-D-ribose 1-diphosphate (R01870, EC 2.4.2.10). Catalysed by orotate phosphoribosyltransferase: pyrE (CPRO_23610).
6) Orotidine 5'-phosphate <=> UMP. Orotidine 5'-phosphate <=> UMP + CO2 (R00965, EC 4.1.1.23). Catalysed by orotidine-5'-phosphate decarboxylase: pyrF (CPRO_23600).

Threonine biosynthesis, aspartate => homoserine => threonine (module M00018, complete in this genome):
1) L-Aspartate <=> 4-Phospho-L-aspartate. Reaction R00480 (lysC, yclM), as in step 1 of module M00016.
2) 4-Phospho-L-aspartate <=> L-Aspartate 4-semialdehyde. Reaction R02291 (asd), as in step 2 of module M00016.
3) L-Aspartate 4-semialdehyde <=> L-Homoserine. L-Homoserine + NAD+ <=> L-Aspartate 4-semialdehyde + NADH + H+ (R01773, EC 1.1.1.3). Catalysed by homoserine dehydrogenase: hom (CPRO_10380). Alternatively: L-Homoserine + NADP+ <=> L-Aspartate 4-semialdehyde + NADPH + H+ (R01775, EC 1.1.1.3). Catalysed by homoserine dehydrogenase: hom.
4) L-Homoserine <=> O-Phospho-L-homoserine. ATP + L-Homoserine <=> ADP + O-Phospho-L-homoserine (R01771, EC 2.7.1.39). Catalysed by homoserine kinase: thrB (CPRO_04610).
5) O-Phospho-L-homoserine <=> L-Threonine. O-Phospho-L-homoserine + H2O <=> L-Threonine + Orthophosphate (R01466, EC 4.2.3.1). Catalysed by threonine synthase: thrC (CPRO_05300).

Ornithine biosynthesis, glutamate => ornithine (module M00028, complete in this genome):
1) L-Glutamate <=> N-Acetyl-L-glutamate. Acetyl-CoA + L-Glutamate <=> CoA + N-Acetyl-L-glutamate (R00259, EC 2.3.1.1). Catalysed by glutamate N-acetyltransferase / amino-acid N-acetyltransferase: argJ (CPRO_00330).
2) N-Acetyl-L-glutamate <=> N-Acetyl-L-glutamate 5-phosphate. ATP + N-Acetyl-L-glutamate <=> ADP + N-Acetyl-L-glutamate 5-phosphate (R02649, EC 2.7.2.8). Catalysed by acetylglutamate kinase: argB (CPRO_00320).
3) N-Acetyl-L-glutamate 5-phosphate <=> N-Acetyl-L-glutamate 5-semialdehyde. N-Acetyl-L-glutamate 5-semialdehyde + Orthophosphate + NADP+ <=> N-Acetyl-L-glutamate 5-phosphate + NADPH + H+ (R03443, EC 1.2.1.38). Catalysed by N-acetyl-gamma-glutamyl-phosphate reductase: argC (CPRO_00340).
4) N-Acetyl-L-glutamate 5-semialdehyde <=> N-Acetylornithine. N-Acetylornithine + 2-Oxoglutarate <=> N-Acetyl-L-glutamate 5-semialdehyde + L-Glutamate (R02283, EC 2.6.1.11). Catalysed by acetylornithine/N-succinyldiaminopimelate aminotransferase: argD.
5) N-Acetylornithine <=> L-Ornithine. N-Acetylornithine + L-Glutamate <=> L-Ornithine + N-Acetyl-L-glutamate (R02282, EC 2.3.1.35). Catalysed by glutamate N-acetyltransferase / amino-acid N-acetyltransferase: argJ.

Guanine ribonucleotide biosynthesis, IMP => GDP,GTP (module M00050, complete in this genome):
1) IMP <=> Xanthosine 5'-phosphate. IMP + NAD+ + H2O <=> Xanthosine 5'-phosphate + NADH + H+ (R01130, EC 1.1.1.205). Catalysed by IMP dehydrogenase: guaB (CPRO_00470).
2) Xanthosine 5'-phosphate <=> GMP. ATP + Xanthosine 5'-phosphate + Ammonia <=> AMP + Diphosphate + GMP (R01230, EC 6.3.5.2). Catalysed by GMP synthase (glutamine-hydrolysing): guaA (CPRO_13480). Alternatively: ATP + Xanthosine 5'-phosphate + L-Glutamine + H2O <=> AMP + Diphosphate + GMP + L-Glutamate (R01231, EC 6.3.5.2). Catalysed by GMP synthase (glutamine-hydrolysing): guaA.
3) GMP <=> GDP. ATP + GMP <=> ADP + GDP (R00332, EC 2.7.4.8). Catalysed by guanylate kinase: gmk (CPRO_22920).
4) GDP <=> GTP. ATP + GDP <=> ADP + GTP (R00330, EC 2.7.4.6). Catalysed by nucleoside-diphosphate kinase: ndkA (CPRO_16870).

Pyrimidine ribonucleotide biosynthesis, UMP => UDP/UTP,CDP/CTP (module M00052, complete in this genome):
1) UMP <=> UDP. ATP + UMP <=> ADP + UDP (R00158, EC 2.7.4.22). Catalysed by uridylate kinase: pyrH (CPRO_15660).
2) UDP <=> UTP. ATP + UDP <=> ADP + UTP (R00156, EC 2.7.4.6). Catalysed by nucleoside-diphosphate kinase: ndkA.
3) UTP <=> CTP. ATP + UTP + Ammonia <=> ADP + Orthophosphate + CTP (R00571, EC 6.3.4.2). Catalysed by CTP synthase: pyrG (CPRO_27120). Alternatively: ATP + UTP + L-Glutamine + H2O <=> ADP + Orthophosphate + CTP + L-Glutamate (R00573, EC 6.3.4.2). Catalysed by CTP synthase: pyrG.
4) CTP <=> CDP. ATP + CDP <=> ADP + CTP (R00570, EC 2.7.4.6). Catalysed by nucleoside-diphosphate kinase: ndkA.

Citrate cycle, first carbon oxidation, oxaloacetate => 2-oxoglutarate (module M00010, complete in this genome):
1) Oxaloacetate + Acetyl-CoA <=> Citrate. Citrate + CoA <=> Acetyl-CoA + H2O + Oxaloacetate (R00351, EC 2.3.3.3). Catalysed by citrate (Re)-synthase: leuA_1 (CPRO_08880).
2) Citrate <=> Isocitrate. Citrate <=> cis-Aconitate + H2O (R01325, EC 4.2.1.3). Catalysed by aconitate hydratase: hacA (CPRO_08870). Then: Isocitrate <=> cis-Aconitate + H2O (R01900, EC 4.2.1.3). Catalysed by aconitate hydratase: hacA. Alternatively: Citrate <=> Isocitrate (R01324, EC 4.2.1.3). Catalysed by aconitate hydratase: hacA.
3) Isocitrate <=> 2-Oxoglutarate. Isocitrate + NAD+ <=> 2-Oxoglutarate + CO2 + NADH + H+ (R00709, EC 1.1.1.41). Catalysed by isocitrate dehydrogenase (NAD+): icd (CPRO_08860).

NAD biosynthesis, aspartate => quinolinate => NAD (module M00115, complete in this genome):
1) L-Aspartate <=> Iminoaspartate. L-Aspartate + Oxygen <=> Iminoaspartate + Hydrogen peroxide (R00481, EC 1.4.3.16). Catalysed by L-aspartate oxidase: nadB (CPRO_08240).
2) Iminoaspartate <=> Quinolinate. Quinolinate + 2 H2O + Orthophosphate <=> Iminoaspartate + Glycerone phosphate (R04292, EC 2.5.1.72). Catalysed by quinolinate synthase: nadA (CPRO_08230).
3) Quinolinate <=> Nicotinate D-ribonucleotide. Nicotinate D-ribonucleotide + Diphosphate + CO2 <=> Quinolinate + 5-Phospho-alpha-D-ribose 1-diphosphate (R03348, EC 2.4.2.19). Catalysed by nicotinate-nucleotide pyrophosphorylase (carboxylating): nadC (CPRO_08250).
4) Nicotinate D-ribonucleotide <=> Deamino-NAD+. ATP + Nicotinate D-ribonucleotide <=> Diphosphate + Deamino-NAD+ (R03005, EC 2.7.7.18). Catalysed by nicotinate-nucleotide adenylyltransferase: nadD_1 (CPRO_05830).
5) Deamino-NAD+ <=> NAD+. ATP + Deamino-NAD+ + L-Glutamine + H2O <=> AMP + Diphosphate + NAD+ + L-Glutamate (R00257, EC 6.3.5.1). Catalysed by NAD+ synthase (glutamine-hydrolysing): nadE (CPRO_22650).

Pentose phosphate pathway, non-oxidative phase, fructose-6P => ribose-5P (module M00007, complete in this genome):
1) D-Fructose 6-phosphate + D-Glyceraldehyde 3-phosphate <=> D-Erythrose 4-phosphate + D-Xylulose 5-phosphate (R01067, EC 2.2.1.1). Catalysed by transketolase: tkt (CPRO_05320).
2) D-Erythrose 4-phosphate + D-Fructose 6-phosphate <=> Sedoheptulose 7-phosphate + D-Glyceraldehyde 3-phosphate. Sedoheptulose 7-phosphate + D-Glyceraldehyde 3-phosphate <=> D-Erythrose 4-phosphate + D-Fructose 6-phosphate (R08575, EC 2.2.1.2). Catalysed by transaldolase: tal (CPRO_05310).
3) Sedoheptulose 7-phosphate + D-Glyceraldehyde 3-phosphate <=> D-Ribose 5-phosphate + D-Xylulose 5-phosphate (R01641, EC 2.2.1.1). Catalysed by transketolase: tkt.
4) D-Xylulose 5-phosphate <=> D-Ribulose 5-phosphate. D-Ribulose 5-phosphate <=> D-Xylulose 5-phosphate (R01529, EC 5.1.3.1). Catalysed by ribulose-phosphate 3-epimerase: rpe (CPRO_22800).
5) D-Ribulose 5-phosphate <=> D-Ribose 5-phosphate. D-Ribose 5-phosphate <=> D-Ribulose 5-phosphate (R01056, EC 5.3.1.6). Catalysed by ribose 5-phosphate isomerase B: ywlF (CPRO_27080).

Coenzyme A biosynthesis, pantothenate => CoA (module M00120, complete in this genome):
1) Pantothenate <=> D-4'-Phosphopantothenate. ATP + Pantothenate <=> ADP + D-4'-Phosphopantothenate (R03018, EC 2.7.1.33). Catalysed by type III pantothenate kinase: coaX_1 (CPRO_27440), coaX_2 (CPRO_27450).
2) D-4'-Phosphopantothenate <=> (R)-4'-Phosphopantothenoyl-L-cysteine. CTP + D-4'-Phosphopantothenate + L-Cysteine <=> CMP + Diphosphate + (R)-4'-Phosphopantothenoyl-L-cysteine (R04231, EC 6.3.2.5). Catalysed by phosphopantothenoylcysteine decarboxylase / phosphopantothenate---cysteine ligase: coaBC (CPRO_14360).
